AGORA2 Acinetobacter baumannii AYE: Nitrogen metabolism
Organism: Acinetobacter baumannii AYE
3 reactions and 2 genes.

1. nitrate reductase NADH, EC 1.7.1.1
   H+ + NADH + Nitrate → H2O + NAD+ + Nitrite  (cytosol)
   Genes: 509173.8.1543_34.peg

2. nitrate reductase NADPH, EC 1.7.1.3
   H+ + NADPH + Nitrate → H2O + NADP+ + Nitrite  (cytosol)
   Genes: 509173.8.1543_34.peg

3. Ureidoglycolate hydrolase, EC 3.5.3.19
   H2O + 2 H+ + (-)-Ureidoglycolate → CO2 + glyoxylate + 2 Ammonium  (cytosol)
   Genes: ABAYE_RS01170